AGORA2 Enterococcus faecium E0045: Fructose and mannose metabolism
Organism: Enterococcus faecium E0045
8 reactions and 9 genes.

1. D-Fructose 1-Phosphate D-Glyceraldehyde-3-Phosphate-Lyase, EC 4.1.2.13
   D-Fructose 1-phosphate <-> Dihydroxyacetone phosphate + D-Glyceraldehyde  (cytosol)
   Genes: OG9_RS17900 or OG9_RS14935

2. Hexokinase (D-Mannose:ATP), EC 2.7.1.1, 2.7.1.7
   ATP + D-Mannose -> ADP + H+ + D-Mannose 6-phosphate  (cytosol)

3. Mannose-6-Phosphate Isomerase, EC 5.3.1.8
   D-Mannose 6-phosphate <-> D-Fructose 6-phosphate  (cytosol)
   Genes: OG9_RS12580

4. mannitol-1-phosphate 5-dehydrogenase, EC 1.1.1.17
   D-Mannitol 1-phosphate + NAD+ <-> D-Fructose 6-phosphate + H+ + NADH  (cytosol)
   Genes: OG9_RS12540

5. sorbitol-6-phosphate dehydrogenase, EC 1.1.1.140
   NAD+ + D-Sorbitol 6-phosphate <-> D-Fructose 6-phosphate + H+ + NADH  (cytosol)
   Genes: OG9_RS09550

6. Phosphomannomutase, EC 5.4.2.8
   D-Mannose 1-phosphate <-> D-Mannose 6-phosphate  (cytosol)
   Genes: OG9_RS06105

7. Hexokinase (D-Fructose:ATP), EC 2.7.1.1, 2.7.1.4
   ATP + D-Fructose -> ADP + D-Fructose 6-phosphate + H+  (cytosol)

8. Alpha-galactosidase (EC 3.2.1.22)
   H2O + mannotriose (beta-1,4) <-> D-Galactose + Melibiose  (cytosol)
   Genes: OG9_RS17535 or OG9_RS17515 or OG9_RS09205

Genes: OG9_RS17900, OG9_RS14935, OG9_RS12540, OG9_RS12580, OG9_RS17535, OG9_RS17515, OG9_RS09205, OG9_RS06105, OG9_RS09550